# Metabolic pathways - Halarcobacter anaerophilus (part 5 of 6)
KEGG pathway aana01100
Organism: Halarcobacter anaerophilus (Prokaryotes > Bacteria > Campylobacterota > Halarcobacter)
The steps and any description are KEGG's general ones. This genome's genes are matched to them by orthology.

## Further reactions
- alpha-D-Galactose 1-phosphate + UDP-glucose <=> UDP-alpha-D-galactose + D-Glucose 1-phosphate. UDP-glucose + alpha-D-Galactose 1-phosphate <=> D-Glucose 1-phosphate + UDP-alpha-D-galactose (R00955, EC 2.7.7.12). Catalysed by UDPglucose--hexose-1-phosphate uridylyltransferase: galT (AANAER_2718).
- 1-Acyl-sn-glycerol 3-phosphate <=> Phosphatidate. Phosphatidate + CoA <=> 1-Acyl-sn-glycerol 3-phosphate + Acyl-CoA (R02241, EC 2.3.1.51). Catalysed by 1-acyl-sn-glycerol-3-phosphate acyltransferase: plsC (AANAER_0352).
- (S)-1-Pyrroline-5-carboxylate <=> L-Proline. L-Proline + NAD+ <=> (S)-1-Pyrroline-5-carboxylate + NADH + H+ (R01248, EC 1.5.1.2). Catalysed by pyrroline-5-carboxylate reductase: proC.
- Prephenate <=> Phenylpyruvate. Prephenate <=> Phenylpyruvate + H2O + CO2 (R01373, EC 4.2.1.51). Catalysed by chorismate mutase / prephenate dehydratase: pheA, AANAER_1266.
- Phenylpyruvate <=> L-Phenylalanine. L-Phenylalanine + 2-Oxoglutarate <=> Phenylpyruvate + L-Glutamate (R00694, EC 2.6.1.1, 2.6.1.9). Catalysed by aspartate aminotransferase: aspB; histidinol-phosphate aminotransferase: hisC.
- Succinate semialdehyde <=> Succinate. Succinate semialdehyde + NAD+ + H2O <=> Succinate + NADH + H+ (R00713, EC 1.2.1.16). Catalysed by succinate-semialdehyde dehydrogenase / glutarate-semialdehyde dehydrogenase: AANAER_2190.
- Succinate semialdehyde <=> Succinate. Succinate semialdehyde + NADP+ + H2O <=> Succinate + NADPH + H+ (R00714, EC 1.2.1.16, 1.2.1.79). Catalysed by succinate-semialdehyde dehydrogenase / glutarate-semialdehyde dehydrogenase: AANAER_2190.
- L-Arogenate <=> L-Phenylalanine. L-Arogenate <=> L-Phenylalanine + H2O + CO2 (R00691, EC 4.2.1.51). Catalysed by chorismate mutase / prephenate dehydratase: pheA, AANAER_1266.
- UDP-glucuronate <=> UDP-D-xylose. UDP-glucuronate <=> UDP-D-xylose + CO2 (R01384, EC 4.1.1.35). Catalysed by UDP-glucuronate decarboxylase: AANAER_2791.
- gamma-L-Glutamyl-L-cysteine <=> Glutathione. ATP + gamma-L-Glutamyl-L-cysteine + Glycine <=> ADP + Orthophosphate + Glutathione (R00497, EC 6.3.2.3). Catalysed by glutathione synthase: AANAER_2318.
- Thiosulfate <=> Tetrathionate. 2 Thiosulfate + 2 Ferricytochrome c <=> Tetrathionate + 2 Ferrocytochrome c (R00029, EC 1.8.2.2). Catalysed by thiosulfate dehydrogenase: AANAER_1905.
- Ubiquinone + NADH + H+ => Ubiquinol + NAD+. Ubiquinone + NADH + H+ + 4 H+ <=> Ubiquinol + NAD+ + 4 H+ (R11945, EC 7.1.1.2). Catalysed by NADH-quinone oxidoreductase subunit A: nuoA (AANAER_2529), nuoA2 (AANAER_2828); NADH-quinone oxidoreductase subunit B: nuoB (AANAER_2530), nuoB2 (AANAER_2827); NADH-quinone oxidoreductase subunit C: nuoC2 (AANAER_2826); NADH-quinone oxidoreductase subunit D: nuoD2 (AANAER_2825); NADH-quinone oxidoreductase subunit E: nuoE (AANAER_2532), nuoE2 (AANAER_2824); NADH-quinone oxidoreductase subunit F: nuoF (AANAER_2533), AANAER_2823; NADH-quinone oxidoreductase subunit G: nuoG (AANAER_2535), nuoG2 (AANAER_2822); NADH-quinone oxidoreductase subunit H: nuoH (AANAER_2536), nuoH2 (AANAER_2821); NADH-quinone oxidoreductase subunit I: nuoI (AANAER_2537), nuoI2 (AANAER_2820); NADH-quinone oxidoreductase subunit J: nuoJ (AANAER_2538), nuoJ2 (AANAER_2819); NADH-quinone oxidoreductase subunit K: nuoK (AANAER_2539), nuoK2 (AANAER_2818); NADH-quinone oxidoreductase subunit L: nuoL (AANAER_2540), nuoL2 (AANAER_2817); NADH-quinone oxidoreductase subunit M: nuoM (AANAER_2541), nuoM2 (AANAER_2816); NADH-quinone oxidoreductase subunit N: nuoN (AANAER_2542), nuoN2 (AANAER_2815); bidirectional [NiFe] hydrogenase diaphorase subunit: AANAER_2706; bidirectional [NiFe] hydrogenase diaphorase subunit: AANAER_2707; bidirectional [NiFe] hydrogenase diaphorase subunit: AANAER_2708; NADH-quinone oxidoreductase subunit C/D: nuoCD (AANAER_2531).
- D-Ribose 5-phosphate <=> 5-Phospho-alpha-D-ribose 1-diphosphate. ATP + D-Ribose 5-phosphate <=> AMP + 5-Phospho-alpha-D-ribose 1-diphosphate (R01049, EC 2.7.6.1). Catalysed by ribose-phosphate pyrophosphokinase: prs (AANAER_0660).
- Thiosulfate <=> Sulfate. Thiosulfate + 5 H2O + 8 Ferricytochrome c <=> 2 Sulfate + 8 Ferrocytochrome c + 10 H+ (R10151). Catalysed by L-cysteine S-thiosulfotransferase: soxA (AANAER_1629); L-cysteine S-thiosulfotransferase: soxX (AANAER_1632); S-sulfosulfanyl-L-cysteine sulfohydrolase: soxB (AANAER_1626); sulfane dehydrogenase subunit SoxC: soxC (AANAER_1634); sulfur-oxidizing protein SoxY: soxY (AANAER_1631); sulfur-oxidizing protein SoxZ: soxZ (AANAER_1630); S-disulfanyl-L-cysteine oxidoreductase SoxD: soxD (AANAER_1633).
- 2-Oxoadipate <=> Glutaryl-CoA. 2-Oxoadipate + CoA + NAD+ <=> Glutaryl-CoA + CO2 + NADH + H+ (R01933, EC 1.2.1.-). Catalysed by dihydrolipoyl dehydrogenase: lpdA, gcvL.
- Malonyl-[acyl-carrier protein] + Hexadecanoyl-[acp] <=> 3-Oxostearoyl-[acp]. Hexadecanoyl-[acp] + Malonyl-[acyl-carrier protein] <=> 3-Oxostearoyl-[acp] + Acyl-carrier protein + CO2 (R07762, EC 2.3.1.179). Catalysed by 3-oxoacyl-[acyl-carrier-protein] synthase II: fabF.
- 3-Oxostearoyl-[acp] <=> (3R)-3-Hydroxyoctadecanoyl-[acyl-carrier protein]. 3-Oxostearoyl-[acp] + NADPH + H+ <=> (3R)-3-Hydroxyoctadecanoyl-[acyl-carrier protein] + NADP+ (R07763, EC 1.1.1.100). Catalysed by 3-oxoacyl-[acyl-carrier protein] reductase: fabG, AANAER_2122, AANAER_2784.
- (3R)-3-Hydroxyoctadecanoyl-[acyl-carrier protein] <=> (2E)-Octadecenoyl-[acp]. (3R)-3-Hydroxyoctadecanoyl-[acyl-carrier protein] <=> (2E)-Octadecenoyl-[acp] + H2O (R07764, EC 2.3.1.-, 4.2.1.-). Catalysed by 3-hydroxyacyl-[acyl-carrier-protein] dehydratase: fabZ.
- (2E)-Octadecenoyl-[acp] <=> Octadecanoyl-[acyl-carrier protein]. (2E)-Octadecenoyl-[acp] + NADH + H+ <=> Octadecanoyl-[acyl-carrier protein] + NAD+ (R07765, EC 1.3.1.9). Catalysed by enoyl-[acyl-carrier protein] reductase I: fabI.
- CoA <=> Acyl-carrier protein. CoA + Apo-[acyl-carrier protein] <=> Adenosine 3',5'-bisphosphate + Acyl-carrier protein (R01625, EC 2.7.8.7). Catalysed by holo-[acyl-carrier protein] synthase: acpS (AANAER_2664).
- Acyl-carrier protein <=> Pantetheine 4'-phosphate. Acyl-carrier protein + H2O <=> Pantetheine 4'-phosphate + Apo-[acyl-carrier protein] (R01623, EC 3.1.4.14). Catalysed by acyl carrier protein phosphodiesterase: AANAER_1205.
- Propanoyl-CoA <=> Propanoyl phosphate. Propanoyl-CoA + Orthophosphate <=> Propanoyl phosphate + CoA (R00921, EC 2.3.1.8). Catalysed by phosphate acetyltransferase: pta1, pta2.
- Fumarate <=> L-Aspartate. L-Aspartate <=> Fumarate + Ammonia (R00490, EC 4.3.1.1). Catalysed by aspartate ammonia-lyase: aspA (AANAER_0391).
- L-Glutamate <=> L-Glutamine. L-Glutamine + H2O <=> L-Glutamate + Ammonia (R00256, EC 3.5.1.2, 6.3.5.5). Catalysed by carbamoyl-phosphate synthase large subunit: carB; carbamoyl-phosphate synthase small subunit: carA; phosphoribosylformylglycinamidine synthase subunit PurQ / glutaminase: purQ.
- 2-Oxoglutaramate <=> 2-Oxoglutarate. 2-Oxoglutaramate + H2O <=> 2-Oxoglutarate + Ammonia (R00269, EC 3.5.1.3). Catalysed by omega-amidase: AANAER_0132.
- L-Glutamate <=> D-Glutamate (R00260, EC 5.1.1.3). Catalysed by glutamate racemase: murI (AANAER_2582).
- 2-Oxoglutarate <=> L-Glutamate. 2 L-Glutamate + NADP+ <=> L-Glutamine + 2-Oxoglutarate + NADPH + H+ (R00114, EC 1.4.1.13). Catalysed by glutamate synthase (NADPH) large chain: gltB; glutamate synthase (NADPH) small chain: gltD.
- L-Glutamate <=> (S)-1-Pyrroline-5-carboxylate. (S)-1-Pyrroline-5-carboxylate + NAD+ + 2 H2O <=> L-Glutamate + NADH + H+ (R00707, EC 1.2.1.88). Catalysed by RHH-type transcriptional regulator, proline utilization regulon repressor / proline dehydrogenase / delta 1-pyrroline-5-carboxylate dehydrogenase: putA.
- 2-Oxoglutarate <=> L-Glutamate. L-Glutamate + NAD+ + H2O <=> 2-Oxoglutarate + Ammonia + NADH + H+ (R00243, EC 1.4.1.2). Catalysed by glutamate dehydrogenase: gdh2 (AANAER_1066).
- (4R)-4-Hydroxy-2-oxoglutarate <=> L-erythro-4-Hydroxyglutamate. L-erythro-4-Hydroxyglutamate + 2-Oxoglutarate <=> (4R)-4-Hydroxy-2-oxoglutarate + L-Glutamate (R05052, EC 2.6.1.1). Catalysed by aspartate aminotransferase: aspB.
- L-erythro-4-Hydroxyglutamate <=> L-1-Pyrroline-3-hydroxy-5-carboxylate. L-1-Pyrroline-3-hydroxy-5-carboxylate + NAD+ + 2 H2O <=> L-erythro-4-Hydroxyglutamate + NADH + H+ (R04444, EC 1.2.1.88). Catalysed by RHH-type transcriptional regulator, proline utilization regulon repressor / proline dehydrogenase / delta 1-pyrroline-5-carboxylate dehydrogenase: putA.
- L-erythro-4-Hydroxyglutamate <=> L-1-Pyrroline-3-hydroxy-5-carboxylate. L-1-Pyrroline-3-hydroxy-5-carboxylate + NADP+ + 2 H2O <=> L-erythro-4-Hydroxyglutamate + NADPH + H+ (R04445, EC 1.2.1.88). Catalysed by RHH-type transcriptional regulator, proline utilization regulon repressor / proline dehydrogenase / delta 1-pyrroline-5-carboxylate dehydrogenase: putA.
- L-erythro-4-Hydroxyglutamate <=> L-4-Hydroxyglutamate semialdehyde. L-erythro-4-Hydroxyglutamate + NADH + H+ <=> L-4-Hydroxyglutamate semialdehyde + NAD+ + H2O (R05051, EC 1.2.1.88). Catalysed by RHH-type transcriptional regulator, proline utilization regulon repressor / proline dehydrogenase / delta 1-pyrroline-5-carboxylate dehydrogenase: putA.
- Glyoxylate <=> Glycolate. Glycolate + Acceptor <=> Glyoxylate + Reduced acceptor (R00476, EC 1.1.99.14). Catalysed by glycolate dehydrogenase FAD-linked subunit: AANAER_2158; glycolate dehydrogenase iron-sulfur subunit: AANAER_1446.
- L-Aspartate <=> D-Aspartate (R00491, EC 5.1.1.13). Catalysed by aspartate racemase: AANAER_0206, AANAER_2449.
- Acetate <=> Acetyl adenylate. ATP + Acetate <=> Diphosphate + Acetyl adenylate (R00316, EC 6.2.1.1). Catalysed by acetyl-CoA synthetase: AANAER_1376.
- Acetyl adenylate <=> Acetyl-CoA. Acetyl adenylate + CoA <=> AMP + Acetyl-CoA (R00236, EC 6.2.1.1). Catalysed by acetyl-CoA synthetase: AANAER_1376.
- Acetaldehyde <=> Acetate. Acetaldehyde + NADP+ + H2O <=> Acetate + NADPH + H+ (R00711, EC 1.2.1.-). Catalysed by aldehyde dehydrogenase: aldB (AANAER_2614).
- Methylphosphonate <=> alpha-D-Ribose 1-methylphosphonate 5-triphosphate. ATP + Methylphosphonate <=> alpha-D-Ribose 1-methylphosphonate 5-triphosphate + Adenine (R10185, EC 2.7.8.37). Catalysed by alpha-D-ribose 1-methylphosphonate 5-triphosphate synthase subunit PhnL: phnL (AANAER_1412); alpha-D-ribose 1-methylphosphonate 5-triphosphate synthase subunit PhnI: phnI (AANAER_1409); alpha-D-ribose 1-methylphosphonate 5-triphosphate synthase subunit PhnH: phnH (AANAER_1408); alpha-D-ribose 1-methylphosphonate 5-triphosphate synthase subunit PhnG: phnG (AANAER_1407).
- alpha-D-Ribose 1-methylphosphonate 5-triphosphate <=> alpha-D-Ribose 1-methylphosphonate 5-phosphate. alpha-D-Ribose 1-methylphosphonate 5-triphosphate + H2O <=> alpha-D-Ribose 1-methylphosphonate 5-phosphate + Diphosphate (R10186, EC 3.6.1.63). Catalysed by alpha-D-ribose 1-methylphosphonate 5-triphosphate diphosphatase: phnM (AANAER_1413).
- alpha-D-Ribose 1-methylphosphonate 5-phosphate <=> alpha-D-Ribose 1,2-cyclic phosphate 5-phosphate. alpha-D-Ribose 1-methylphosphonate 5-phosphate + S-Adenosyl-L-methionine + Reduced acceptor <=> alpha-D-Ribose 1,2-cyclic phosphate 5-phosphate + Methane + L-Methionine + 5'-Deoxyadenosine + Acceptor (R10204, EC 4.7.1.1). Catalysed by alpha-D-ribose 1-methylphosphonate 5-phosphate C-P lyase: phnJ (AANAER_1410).
- alpha-D-Ribose 1,2-cyclic phosphate 5-phosphate <=> D-Ribose 1,5-bisphosphate. alpha-D-Ribose 1,2-cyclic phosphate 5-phosphate + H2O <=> D-Ribose 1,5-bisphosphate (R10205, EC 3.1.4.55). Catalysed by phosphoribosyl 1,2-cyclic phosphate phosphodiesterase: phnP (AANAER_1416).
- D-Ribose 1,5-bisphosphate <=> 5-Phospho-alpha-D-ribose 1-diphosphate. D-Ribose 1,5-bisphosphate + ATP <=> 5-Phospho-alpha-D-ribose 1-diphosphate + ADP (R06836, EC 2.7.4.23). Catalysed by ribose 1,5-bisphosphokinase: phnN (AANAER_1415).
- Pyruvate <=> (R)-Lactate. (R)-Lactate + Acceptor <=> Pyruvate + Reduced acceptor (R00297, EC 1.1.99.6). Catalysed by D-lactate dehydrogenase: AANAER_0145.
- Pyruvate <=> (S)-Lactate. (S)-Lactate + NAD+ <=> Pyruvate + NADH + H+ (R00703, EC 1.1.1.27). Catalysed by L-lactate dehydrogenase: AANAER_2456.
- Pyruvate <=> L-Cysteine. L-Cysteine + H2O <=> Hydrogen sulfide + Pyruvate + Ammonia (R00782, EC 4.4.1.13). Catalysed by cysteine-S-conjugate beta-lyase: metC; cysteine-S-conjugate beta-lyase: AANAER_1388, AANAER_2123, AANAER_2528.
- L-Cystine <=> Thiocysteine. L-Cystine + H2O <=> Pyruvate + Ammonia + Thiocysteine (R02408, EC 4.4.1.13). Catalysed by cysteine-S-conjugate beta-lyase: metC; cysteine-S-conjugate beta-lyase: AANAER_1388, AANAER_2123, AANAER_2528.
- L-Cysteate <=> 3-Sulfopyruvate. L-Cysteate + 2-Oxoglutarate <=> 3-Sulfopyruvate + L-Glutamate (R02433, EC 2.6.1.1). Catalysed by aspartate aminotransferase: aspB.
- D-Alanine <=> D-Alanyl-D-alanine. ATP + 2 D-Alanine <=> ADP + Orthophosphate + D-Alanyl-D-alanine (R01150, EC 6.3.2.4). Catalysed by D-alanine-D-alanine ligase: ddlA (AANAER_0906).
- Pyruvate <=> Mercaptopyruvate. Mercaptopyruvate + Thioredoxin <=> Hydrogen sulfide + Pyruvate + Thioredoxin disulfide (R03105, EC 2.8.1.2). Catalysed by thiosulfate/3-mercaptopyruvate sulfurtransferase: AANAER_0005.
- 3-Sulfinylpyruvate <=> 3-Sulfino-L-alanine. 3-Sulfino-L-alanine + 2-Oxoglutarate <=> 3-Sulfinylpyruvate + L-Glutamate (R02619, EC 2.6.1.1). Catalysed by aspartate aminotransferase: aspB.
- L-Cysteine + [Enzyme]-cysteine <=> [Enzyme]-S-sulfanylcysteine. [Enzyme]-cysteine + L-Cysteine <=> [Enzyme]-S-sulfanylcysteine + L-Alanine (R07460, EC 2.8.1.7). Catalysed by cysteine desulfurase: iscS (AANAER_0833).
- Mercaptopyruvate <=> L-Cysteine. L-Cysteine + 2-Oxoglutarate <=> Mercaptopyruvate + Glutamate (R00896, EC 2.6.1.1). Catalysed by aspartate aminotransferase: aspB.
- Methylglyoxal <=> Hydroxyacetone. Methylglyoxal + NADPH + H+ <=> Hydroxyacetone + NADP+ (R02528, EC 1.1.1.-). Catalysed by NADP-dependent alcohol dehydrogenase: AANAER_1875.
- Phosphoenolpyruvate <=> Pyruvate. Nucleoside triphosphate + Pyruvate <=> NDP + Phosphoenolpyruvate (R02320, EC 2.7.1.40). Catalysed by pyruvate kinase: pykF.
- Oxaloacetate <=> L-Aspartate. L-Aspartate + H2O + Oxygen <=> Oxaloacetate + Ammonia + Hydrogen peroxide (R00357, EC 1.4.3.16). Catalysed by L-aspartate oxidase: nadB.
- Oxaloacetate <=> Pyruvate. Oxaloacetate + 2 Sodium cation <=> Pyruvate + CO2 + 2 Sodium cation (R12212, EC 7.2.4.2). Catalysed by oxaloacetate decarboxylase (Na+ extruding) subunit gamma: oadG (AANAER_1542); carboxybiotin decarboxylase: oadB (AANAER_1540).
- L-Threonine O-3-phosphate <=> D-1-Aminopropan-2-ol O-phosphate. L-Threonine O-3-phosphate <=> D-1-Aminopropan-2-ol O-phosphate + CO2 (R06530, EC 4.1.1.81). Catalysed by threonine-phosphate decarboxylase: cobD (AANAER_1655).
- 2-Oxoglutarate <=> Succinyl-CoA. 2-Oxoglutarate + CoA + NAD+ <=> Succinyl-CoA + CO2 + NADH + H+ (R08549, EC 1.2.1.105). Catalysed by dihydrolipoyl dehydrogenase: lpdA, gcvL.
- D-Glutamate <=> D-Glutamine. D-Glutamine + H2O <=> D-Glutamate + Ammonia (R01579, EC 3.5.1.2). Catalysed by phosphoribosylformylglycinamidine synthase subunit PurQ / glutaminase: purQ.
- 2-Hydroxy-2,4-pentadienoate <=> 2-Hydroxy-6-oxoocta-2,4,7-trienoate. 2-Hydroxy-6-oxoocta-2,4,7-trienoate + H2O <=> 2-Hydroxy-2,4-pentadienoate + Acrylic acid (R05362, EC 3.7.1.9). Catalysed by 2-hydroxymuconate-semialdehyde hydrolase: bphD.
- 2-Hydroxy-6-oxoocta-2,4,7-trienoate <=> 3-Vinylcatechol. 3-Vinylcatechol + Oxygen <=> 2-Hydroxy-6-oxoocta-2,4,7-trienoate (R05404, EC 1.13.11.2). Catalysed by catechol 2,3-dioxygenase: dmpB.
- (S)-3-Hydroxyisobutyrate <=> (S)-Methylmalonate semialdehyde. (S)-3-Hydroxyisobutyrate + NAD+ <=> (S)-Methylmalonate semialdehyde + NADH + H+ (R05066, EC 1.1.1.31). Catalysed by 3-hydroxyisobutyrate dehydrogenase: AANAER_0009.
- (9Z,12Z,15Z)-Octadecatrienoic acid <=> Phosphatidylcholine. Phosphatidylcholine + H2O <=> 1-Acyl-sn-glycero-3-phosphocholine + (9Z,12Z,15Z)-Octadecatrienoic acid (R07859, EC 3.1.1.4). Catalysed by phospholipase A1/A2: pldA (AANAER_1944).
- (9Z,12Z,15Z)-Octadecatrienoic acid <=> Phosphatidylcholine. Phosphatidylcholine + H2O <=> 2-Acyl-sn-glycero-3-phosphocholine + (9Z,12Z,15Z)-Octadecatrienoic acid (R07860, EC 3.1.1.32). Catalysed by phospholipase A1/A2: pldA.
- D-Phenylalanine <=> Phenylpyruvate. D-Phenylalanine + H2O + Quinone <=> Phenylpyruvate + Ammonia + Hydroquinone (R01374, EC 1.4.5.1). Catalysed by D-amino-acid dehydrogenase: AANAER_0914, AANAER_1612.
- Itaconate <=> Itaconyl-CoA. ATP + Itaconate + CoA <=> ADP + Orthophosphate + Itaconyl-CoA (R02404, EC 6.2.1.5). Catalysed by succinyl-CoA synthetase alpha subunit: sucD; succinyl-CoA synthetase beta subunit: sucC.
- Glycerone phosphate <=> Methylglyoxal. Glycerone phosphate <=> Methylglyoxal + Orthophosphate (R01016, EC 4.2.3.3). Catalysed by methylglyoxal synthase: mgsA (AANAER_2299).
- GTP <=> Guanosine 3'-diphosphate 5'-triphosphate. ATP + GTP <=> AMP + Guanosine 3'-diphosphate 5'-triphosphate (R00429, EC 2.7.6.5). Catalysed by GTP diphosphokinase / guanosine-3',5'-bis(diphosphate) 3'-diphosphatase: spoT (AANAER_0871).
- Guanosine 3'-diphosphate 5'-triphosphate <=> Guanosine 3',5'-bis(diphosphate). Guanosine 3'-diphosphate 5'-triphosphate + H2O <=> Guanosine 3',5'-bis(diphosphate) + Orthophosphate (R03409, EC 3.6.1.11, 3.6.1.40). Catalysed by exopolyphosphatase / guanosine-5'-triphosphate,3'-diphosphate pyrophosphatase: AANAER_1597, gppA (AANAER_2078).
- Guanosine 3',5'-bis(diphosphate) <=> GDP. Guanosine 3',5'-bis(diphosphate) + H2O <=> GDP + Diphosphate (R00336, EC 3.1.7.2). Catalysed by GTP diphosphokinase / guanosine-3',5'-bis(diphosphate) 3'-diphosphatase: spoT; guanosine-3',5'-bis(diphosphate) 3'-pyrophosphohydrolase: AANAER_1940.
- GDP <=> GTP. GTP + Pyruvate <=> GDP + Phosphoenolpyruvate (R00430, EC 2.7.1.40). Catalysed by pyruvate kinase: pykF.
- 3',5'-Cyclic GMP <=> GMP. 3',5'-Cyclic GMP + H2O <=> GMP (R01234, EC 3.1.4.17). Catalysed by 3',5'-cyclic-nucleotide phosphodiesterase: AANAER_0536, AANAER_1471.
- Guanine <=> GMP. GMP + Diphosphate <=> Guanine + 5-Phospho-alpha-D-ribose 1-diphosphate (R01229, EC 2.4.2.22). Catalysed by xanthine phosphoribosyltransferase: AANAER_1957.
- Xanthine <=> Xanthosine 5'-phosphate. Xanthosine 5'-phosphate + Diphosphate <=> Xanthine + 5-Phospho-alpha-D-ribose 1-diphosphate (R02142, EC 2.4.2.22). Catalysed by xanthine phosphoribosyltransferase: AANAER_1957.
- Xanthosine 5'-phosphate <=> Xanthosine. Xanthosine 5'-phosphate + H2O <=> Xanthosine + Orthophosphate (R02719, EC 3.1.3.5). Catalysed by 5'/3'-nucleotidase: umpG.
- Xanthosine <=> Xanthine. Xanthosine + Orthophosphate <=> Xanthine + alpha-D-Ribose 1-phosphate (R02297, EC 2.4.2.1). Catalysed by purine/pyrimidine-nucleoside phosphorylase: AANAER_0896, AANAER_1156.
- dGTP <=> dGMP. dGTP + H2O <=> dGMP + Diphosphate (R01855, EC 3.6.1.-). Catalysed by XTP/dITP diphosphohydrolase: AANAER_0754.
- dGTP <=> Deoxyguanosine. dGTP + H2O <=> Deoxyguanosine + Triphosphate (R01856, EC 3.1.5.1). Catalysed by dGTPase: dgt (AANAER_1666).
- Deoxyguanosine <=> dGMP. dGMP + H2O <=> Deoxyguanosine + Orthophosphate (R01968, EC 3.1.3.5). Catalysed by 5'/3'-nucleotidase: umpG.
- GTP <=> dGTP. GTP + Formate <=> dGTP + CO2 + H2O (R11633, EC 1.1.98.6). Catalysed by ribonucleoside-triphosphate reductase (formate): nrdD2 (AANAER_1449).
- Tetrahydrofolate <=> 10-Formyltetrahydrofolate. 10-Formyltetrahydrofolate + H2O <=> Formate + Tetrahydrofolate (R00944, EC 3.5.1.10). Catalysed by formyltetrahydrofolate deformylase: purU (AANAER_1673).
- Folinic acid <=> 5,10-Methenyltetrahydrofolate. ATP + Folinic acid + H+ <=> ADP + Orthophosphate + 5,10-Methenyltetrahydrofolate (R02301, EC 6.3.3.2). Catalysed by 5-formyltetrahydrofolate cyclo-ligase: fau (AANAER_1899).
- Tetrahydrofolate <=> 10-Formyltetrahydrofolate. L-Methionyl-tRNA + 10-Formyltetrahydrofolate <=> Tetrahydrofolate + N-Formylmethionyl-tRNA (R03940, EC 2.1.2.9). Catalysed by methionyl-tRNA formyltransferase: fmt (AANAER_2225).
- Tetrahydrofolate <=> 5,10-Methenyltetrahydrofolate. 5'-Phosphoribosylglycinamide + 5,10-Methenyltetrahydrofolate + H2O <=> 5'-Phosphoribosyl-N-formylglycinamide + Tetrahydrofolate (R04326, EC 2.1.2.2). Catalysed by phosphoribosylglycinamide formyltransferase 1: purN.
- L-Methionine <=> Methanethiol. O-Acetyl-L-homoserine + Methanethiol <=> L-Methionine + Acetate (R00651, EC 2.5.1.49). Catalysed by O-acetylhomoserine (thiol)-lyase: metY1 (AANAER_1211), metY2 (AANAER_2936).
- Hydrogen sulfide <=> Thiosulfate. Thiosulfate + Menaquinol <=> Sulfite + Hydrogen sulfide + Menaquinone (R10149, EC 1.8.5.5). Catalysed by thiosulfate reductase / polysulfide reductase chain A: AANAER_0294.
- Thiosulfate <=> Sulfite. Thiosulfate + Cyanide ion <=> Sulfite + Thiocyanate (R01931, EC 2.8.1.1). Catalysed by thiosulfate/3-mercaptopyruvate sulfurtransferase: AANAER_0005.
- Adenylyl sulfate <=> P1,P4-Bis(5'-adenosyl)tetraphosphate. Adenylyl sulfate + ATP <=> Sulfate + P1,P4-Bis(5'-adenosyl)tetraphosphate (R01618, EC 2.7.7.53). Catalysed by ATP adenylyltransferase: AANAER_0909.
- Adenosine <=> Adenine. Adenosine + Orthophosphate <=> Adenine + alpha-D-Ribose 1-phosphate (R01561, EC 2.4.2.1). Catalysed by purine-nucleoside/S-methyl-5'-thioadenosine phosphorylase / adenosine deaminase: AANAER_1675; purine/pyrimidine-nucleoside phosphorylase: AANAER_0896, AANAER_1156.
- AMP <=> Adenine. AMP + Diphosphate <=> Adenine + 5-Phospho-alpha-D-ribose 1-diphosphate (R00190, EC 2.4.2.7). Catalysed by adenine phosphoribosyltransferase: apt (AANAER_0887).
- P1,P4-Bis(5'-adenosyl)tetraphosphate <=> ADP. ADP + ATP <=> Orthophosphate + P1,P4-Bis(5'-adenosyl)tetraphosphate (R00126, EC 2.7.7.53). Catalysed by ATP adenylyltransferase: AANAER_0909.
- 3',5'-Cyclic AMP <=> AMP. 3',5'-Cyclic AMP + H2O <=> AMP (R00191, EC 3.1.4.17). Catalysed by 3',5'-cyclic-nucleotide phosphodiesterase: AANAER_0536, AANAER_1471.
- dATP <=> dADP. dATP + Pyruvate <=> dADP + Phosphoenolpyruvate (R01138, EC 2.7.1.40). Catalysed by pyruvate kinase: pykF.
- dADP <=> dAMP. ATP + dAMP <=> ADP + dADP (R01547, EC 2.7.4.3). Catalysed by adenylate kinase: adk.
- dAMP <=> Deoxyadenosine. dAMP + H2O <=> Deoxyadenosine + Orthophosphate (R02088, EC 3.1.3.5). Catalysed by 5'/3'-nucleotidase: umpG.
- ATP <=> dATP. ATP + Formate <=> dATP + CO2 + H2O (R11634, EC 1.1.98.6). Catalysed by ribonucleoside-triphosphate reductase (formate): nrdD2.
- Dimethyl sulfide <=> Dimethyl sulfoxide. Dimethyl sulfide + Menaquinone + H2O <=> Dimethyl sulfoxide + Menaquinol (R09501, EC 1.8.5.3). Catalysed by anaerobic dimethyl sulfoxide reductase subunit A: dmsA (AANAER_0211); anaerobic dimethyl sulfoxide reductase subunit B: dmsB (AANAER_0212).
- 1-(5'-Phosphoribosyl)-5-amino-4-imidazolecarboxamide <=> 5-Amino-4-imidazolecarboxyamide. 1-(5'-Phosphoribosyl)-5-amino-4-imidazolecarboxamide + Diphosphate <=> 5-Amino-4-imidazolecarboxyamide + 5-Phospho-alpha-D-ribose 1-diphosphate (R04378, EC 2.4.2.7). Catalysed by adenine phosphoribosyltransferase: apt.
- Hypoxanthine <=> Adenine. Adenine + H2O <=> Hypoxanthine + Ammonia (R01244, EC 3.5.4.2). Catalysed by adenine deaminase: add (AANAER_1209).
- Dimethylallyl diphosphate <=> tRNA containing 6-isopentenyladenosine. Dimethylallyl diphosphate + tRNA adenine <=> Diphosphate + tRNA containing 6-isopentenyladenosine (R01122, EC 2.5.1.75). Catalysed by tRNA dimethylallyltransferase: miaA (AANAER_0199).
- 2-Oxobutanoate <=> Propanoyl-CoA. 2 Oxidized ferredoxin + 2-Oxobutanoate + CoA <=> 2 Reduced ferredoxin + Propanoyl-CoA + CO2 + 2 H+ (R01199, EC 1.2.7.1). Catalysed by pyruvate ferredoxin oxidoreductase alpha subunit: porA; pyruvate ferredoxin oxidoreductase beta subunit: porB; pyruvate ferredoxin oxidoreductase delta subunit: porD; pyruvate ferredoxin oxidoreductase gamma subunit: porG.
- D-Fructose 1-phosphate <=> Glycerone phosphate. D-Fructose 1-phosphate <=> Glycerone phosphate + D-Glyceraldehyde (R02568, EC 4.1.2.13). Catalysed by fructose-bisphosphate aldolase, class II: fbaA.
- beta-D-Glucose <=> beta-D-Glucose 6-phosphate. ATP + beta-D-Glucose <=> ADP + beta-D-Glucose 6-phosphate (R01600, EC 2.7.1.2). Catalysed by glucokinase: glk.
- CTP <=> CMP. CTP + H2O <=> CMP + Diphosphate (R00515, EC 3.6.1.-). Catalysed by nucleoside triphosphate pyrophosphatase: maf (AANAER_0369).
- CMP <=> Cytidine. CMP + H2O <=> Cytidine + Orthophosphate (R00511, EC 3.1.3.5). Catalysed by 5'/3'-nucleotidase: umpG.
- Cytidine <=> Cytosine. Cytidine + Orthophosphate <=> Cytosine + alpha-D-Ribose 1-phosphate (R02296, EC 2.4.2.2). Catalysed by purine/pyrimidine-nucleoside phosphorylase: AANAER_0896, AANAER_1156.
- dUDP <=> dUMP. ATP + dUMP <=> ADP + dUDP (R02098, EC 2.7.4.9). Catalysed by dTMP kinase: tmk.
- dUMP <=> dCMP. dCMP + H2O <=> dUMP + Ammonia (R01663, EC 3.5.4.12). Catalysed by dCMP deaminase: AANAER_0154.
- dUTP <=> UTP. UTP + Formate <=> dUTP + CO2 + H2O (R11635, EC 1.1.98.6). Catalysed by ribonucleoside-triphosphate reductase (formate): nrdD2.
- CTP <=> dCTP. CTP + Formate <=> dCTP + CO2 + H2O (R11636, EC 1.1.98.6). Catalysed by ribonucleoside-triphosphate reductase (formate): nrdD2.
- Glutaconyl-1-CoA <=> Crotonoyl-CoA. Glutaconyl-1-CoA <=> Crotonoyl-CoA + CO2 (R03028, EC 1.3.8.6, 7.2.4.5). Catalysed by carboxybiotin decarboxylase: oadB.
- L-Serine <=> 5,10-Methylenetetrahydromethanopterin. L-Serine + 5,6,7,8-Tetrahydromethanopterin <=> 5,10-Methylenetetrahydromethanopterin + Glycine + H2O (R09099, EC 2.1.2.1). Catalysed by glycine hydroxymethyltransferase: glyA1, glyA2.
- Chitobiose <=> N-Acetyl-D-glucosamine. Chitobiose + H2O <=> 2 N-Acetyl-D-glucosamine (R00022, EC 3.2.1.52). Catalysed by beta-N-acetylhexosaminidase: AANAER_1874.
- Uroporphyrinogen I <=> Coproporphyrinogen I. Uroporphyrinogen I <=> Coproporphyrinogen I + 4 CO2 (R04972, EC 4.1.1.37). Catalysed by uroporphyrinogen decarboxylase: hemE.
- Hydroxyproline <=> L-1-Pyrroline-3-hydroxy-5-carboxylate. Hydroxyproline + NAD+ <=> L-1-Pyrroline-3-hydroxy-5-carboxylate + NADH + H+ (R03291, EC 1.5.1.2). Catalysed by pyrroline-5-carboxylate reductase: proC.
- Hydroxyproline <=> L-1-Pyrroline-3-hydroxy-5-carboxylate. Hydroxyproline + NADP+ <=> L-1-Pyrroline-3-hydroxy-5-carboxylate + NADPH + H+ (R03293, EC 1.5.1.2). Catalysed by pyrroline-5-carboxylate reductase: proC.
- L-Proline <=> D-Proline (R01255, EC 5.1.1.4). Catalysed by proline racemase: AANAER_1609.
- alpha-D-Ribose 1-phosphate <=> D-Ribose 5-phosphate (R01057, EC 5.4.2.2). Catalysed by phosphoglucomutase: pgmA; phosphomannomutase / phosphoglucomutase: AANAER_0133.
- UMP <=> UTP. UTP + H2O <=> UMP + Diphosphate (R00662, EC 3.6.1.-). Catalysed by nucleoside triphosphate pyrophosphatase: maf.
- UMP <=> Uridine. UMP + H2O <=> Uridine + Orthophosphate (R00963, EC 3.1.3.5). Catalysed by 5'/3'-nucleotidase: umpG.
- UMP <=> Uracil. UMP + Diphosphate <=> Uracil + 5-Phospho-alpha-D-ribose 1-diphosphate (R00966, EC 2.4.2.9). Catalysed by uracil phosphoribosyltransferase: upp (AANAER_1952).
- Thiamin diphosphate <=> Thiamin triphosphate. Thiamin diphosphate + ADP <=> Thiamin triphosphate + AMP (R11319, EC 2.7.4.3). Catalysed by adenylate kinase: adk.
- Inositol 1-phosphate <=> myo-Inositol. Inositol 1-phosphate + H2O <=> myo-Inositol + Orthophosphate (R01185, EC 3.1.3.25). Catalysed by myo-inositol-1(or 4)-monophosphatase: suhB.
- 2-Polyprenyl-6-methoxy-1,4-benzoquinone <=> 2-Polyprenyl-3-methyl-6-methoxy-1,4-benzoquinone. 2-Polyprenyl-6-methoxy-1,4-benzoquinone + S-Adenosyl-L-methionine <=> 2-Polyprenyl-3-methyl-6-methoxy-1,4-benzoquinone + S-Adenosyl-L-homocysteine (R08774). Catalysed by demethylmenaquinone methyltransferase / 2-methoxy-6-polyprenyl-1,4-benzoquinol methylase: ubiE.
- Links Ubiquinol and Ubiquinone. 2 Ubiquinol + Oxygen + 4 H+ <=> 2 Ubiquinone + 2 H2O + 4 H+ (R11325, EC 7.1.1.7). Catalysed by cytochrome bd ubiquinol oxidase subunit I: cioA (AANAER_1360); cytochrome bd ubiquinol oxidase subunit II: cioB (AANAER_1361).
- L-Homocysteine <=> L-Methionine. S-Methyl-L-methionine + L-Homocysteine <=> 2 L-Methionine (R11063, EC 2.1.1.10). Catalysed by homocysteine S-methyltransferase: mmuM (AANAER_2849).
- meso-2,6-Diaminoheptanedioate <=> UDP-N-acetylmuramoyl-L-alanyl-gamma-D-glutamyl-meso-2,6-diaminopimelate. ATP + UDP-N-acetylmuramoyl-L-alanyl-D-glutamate + meso-2,6-Diaminoheptanedioate <=> ADP + Orthophosphate + UDP-N-acetylmuramoyl-L-alanyl-gamma-D-glutamyl-meso-2,6-diaminopimelate (R02788, EC 6.3.2.13). Catalysed by UDP-N-acetylmuramoyl-L-alanyl-D-glutamate--2,6-diaminopimelate ligase: murE (AANAER_0717).
- UDP-N-acetylmuramoyl-L-alanyl-gamma-D-glutamyl-meso-2,6-diaminopimelate <=> UDP-N-acetylmuramoyl-L-alanyl-D-glutamyl-6-carboxy-L-lysyl-D-alanyl-D-alanine. ATP + UDP-N-acetylmuramoyl-L-alanyl-gamma-D-glutamyl-meso-2,6-diaminopimelate + D-Alanyl-D-alanine <=> ADP + Orthophosphate + UDP-N-acetylmuramoyl-L-alanyl-D-glutamyl-6-carboxy-L-lysyl-D-alanyl-D-alanine (R04617, EC 6.3.2.10). Catalysed by UDP-N-acetylmuramoyl-tripeptide--D-alanyl-D-alanine ligase: murF (AANAER_0908).
- UDP-N-acetylmuramoyl-L-alanyl-D-glutamyl-6-carboxy-L-lysyl-D-alanyl-D-alanine <=> Undecaprenyl-diphospho-N-acetylmuramoyl-L-alanyl-D-glutamyl-meso-2,6-diaminopimeloyl-D-alanyl-D-alanine. UDP-N-acetylmuramoyl-L-alanyl-D-glutamyl-6-carboxy-L-lysyl-D-alanyl-D-alanine + di-trans,poly-cis-Undecaprenyl phosphate <=> UMP + Undecaprenyl-diphospho-N-acetylmuramoyl-L-alanyl-D-glutamyl-meso-2,6-diaminopimeloyl-D-alanyl-D-alanine (R05630, EC 2.7.8.13). Catalysed by phospho-N-acetylmuramoyl-pentapeptide-transferase: mraY (AANAER_2501).
- Undecaprenyl-diphospho-N-acetylmuramoyl-L-alanyl-D-glutamyl-meso-2,6-diaminopimeloyl-D-alanyl-D-alanine <=> Undecaprenyl-diphospho-N-acetylmuramoyl-(N-acetylglucosamine)-L-alanyl-D-glutamyl-meso-2,6-diaminopimeloyl-D-alanyl-D-alanine. Undecaprenyl-diphospho-N-acetylmuramoyl-L-alanyl-D-glutamyl-meso-2,6-diaminopimeloyl-D-alanyl-D-alanine + UDP-N-acetyl-alpha-D-glucosamine <=> Undecaprenyl-diphospho-N-acetylmuramoyl-(N-acetylglucosamine)-L-alanyl-D-glutamyl-meso-2,6-diaminopimeloyl-D-alanyl-D-alanine + UDP (R05032, EC 2.4.1.227). Catalysed by UDP-N-acetylglucosamine--N-acetylmuramyl-(pentapeptide) pyrophosphoryl-undecaprenol N-acetylglucosamine transferase: murG (AANAER_2512).
- O-Succinyl-L-homoserine <=> 2-Oxobutanoate. O-Succinyl-L-homoserine + H2O <=> 2-Oxobutanoate + Succinate + Ammonia (R00999, EC 2.5.1.48). Catalysed by cystathionine gamma-synthase: AANAER_0815.
- O-Succinyl-L-homoserine <=> L-Homocysteine. O-Succinyl-L-homoserine + Hydrogen sulfide <=> L-Homocysteine + Succinate (R01288, EC 2.5.1.48). Catalysed by cystathionine gamma-synthase: AANAER_0815.
- Nicotinate D-ribonucleotide <=> Nicotinate D-ribonucleoside. Nicotinate D-ribonucleotide + H2O <=> Nicotinate D-ribonucleoside + Orthophosphate (R03346, EC 3.1.3.5). Catalysed by 5'/3'-nucleotidase: umpG.
- NAD+ <=> NADP+. ATP + NAD+ <=> ADP + NADP+ (R00104, EC 2.7.1.23). Catalysed by NAD+ kinase: ppnK (AANAER_2427).
- NAD+ <=> Nicotinamide. NAD+ + Histone N6-acetyl-L-lysine + H2O <=> Nicotinamide + Histone-L-lysine + O-Acetyl-ADP-ribose + H+ (R10633, EC 2.3.1.286). Catalysed by NAD-dependent protein deacetylase/lipoamidase: npdA (AANAER_1886).
